A KEGG organism pathway
Organism: Corynebacterium pseudotuberculosis I19 (Prokaryotes > Bacteria > Actinomycetota > Corynebacterium)
The steps and any description are KEGG's general ones. This genome's genes are matched to them by orthology.

Reaction sequence 1:
1) Acetyl-CoA + Oxaloacetate <=> Citrate. Citrate + CoA <=> Acetyl-CoA + H2O + Oxaloacetate (R00351, EC 2.3.3.1). Catalysed by citrate synthase: CPI19_08470.
2) Citrate <=> Isocitrate. Citrate <=> cis-Aconitate + H2O (R01325, EC 4.2.1.3). Catalysed by aconitate hydratase: acnA (CPI19_06080). Then: Isocitrate <=> cis-Aconitate + H2O (R01900, EC 4.2.1.3). Catalysed by aconitate hydratase: acnA. Alternatively: Citrate <=> Isocitrate (R01324, EC 4.2.1.3). Catalysed by aconitate hydratase: acnA.
3) Isocitrate => 2-Oxoglutarate. Isocitrate + NADP+ <=> Oxalosuccinate + NADPH + H+ (R01899, EC 1.1.1.42). Catalysed by isocitrate dehydrogenase: CPI19_02320. Then: Oxalosuccinate <=> 2-Oxoglutarate + CO2 (R00268, EC 1.1.1.42). Catalysed by isocitrate dehydrogenase: CPI19_02320. Alternatively: Isocitrate + NADP+ <=> 2-Oxoglutarate + CO2 + NADPH + H+ (R00267, EC 1.1.1.42). Catalysed by isocitrate dehydrogenase: CPI19_02320.
4) 2-Oxoglutarate + Enzyme N6-(lipoyl)lysine => [Dihydrolipoyllysine-residue succinyltransferase] S-succinyldihydrolipoyllysine. 2-Oxoglutarate + Thiamin diphosphate <=> 3-Carboxy-1-hydroxypropyl-ThPP + CO2 (R00621, EC 1.2.4.2). Catalysed by multifunctional 2-oxoglutarate metabolism enzyme: CPI19_07510. Then: 3-Carboxy-1-hydroxypropyl-ThPP + Enzyme N6-(lipoyl)lysine <=> [Dihydrolipoyllysine-residue succinyltransferase] S-succinyldihydrolipoyllysine + Thiamin diphosphate (R03316, EC 1.2.4.2). Catalysed by multifunctional 2-oxoglutarate metabolism enzyme: CPI19_07510. Alternatively: 2-Oxoglutarate + Enzyme N6-(lipoyl)lysine <=> [Dihydrolipoyllysine-residue succinyltransferase] S-succinyldihydrolipoyllysine + CO2 (R01700, EC 1.2.4.2). Catalysed by multifunctional 2-oxoglutarate metabolism enzyme: CPI19_07510.
5) [Dihydrolipoyllysine-residue succinyltransferase] S-succinyldihydrolipoyllysine <=> Succinyl-CoA + Enzyme N6-(dihydrolipoyl)lysine. Succinyl-CoA + Enzyme N6-(dihydrolipoyl)lysine <=> CoA + [Dihydrolipoyllysine-residue succinyltransferase] S-succinyldihydrolipoyllysine (R02570, EC 2.3.1.61). Catalysed by multifunctional 2-oxoglutarate metabolism enzyme: CPI19_07510.
6) Enzyme N6-(dihydrolipoyl)lysine <=> Enzyme N6-(lipoyl)lysine. Enzyme N6-(dihydrolipoyl)lysine + NAD+ <=> Enzyme N6-(lipoyl)lysine + NADH + H+ (R07618, EC 1.8.1.4). Catalysed by dihydrolipoyl dehydrogenase: lpdA (CPI19_01235).
7) Succinyl-CoA <=> Succinate. Succinyl-CoA + Acetate <=> Acetyl-CoA + Succinate (R10343, EC 2.8.3.18). Catalysed by succinyl-CoA:acetate CoA-transferase: CPI19_08650.
8) Succinate <=> Fumarate. Quinone + Succinate <=> Hydroquinone + Fumarate (R02164, EC 1.3.5.1). Catalysed by succinate dehydrogenase flavoprotein subunit: sdhA (CPI19_01250); succinate dehydrogenase iron-sulfur subunit: CPI19_01255; succinate dehydrogenase cytochrome b subunit: CPI19_01245.
9) Fumarate <=> (S)-Malate. (S)-Malate <=> Fumarate + H2O (R01082, EC 4.2.1.2). Catalysed by fumarate hydratase, class II: CPI19_07815.
10) (S)-Malate => Oxaloacetate. (S)-Malate + NAD+ <=> Oxaloacetate + NADH + H+ (R00342, EC 1.1.1.37). Catalysed by malate dehydrogenase: CPI19_03490. Alternatively: (S)-Malate + Quinone <=> Oxaloacetate + Hydroquinone (R00361, EC 1.1.5.4). Catalysed by malate dehydrogenase (quinone): mqo (CPI19_04985).

Further reactions:
* Pyruvate + Thiamin diphosphate => 2-(alpha-Hydroxyethyl)thiamine diphosphate. Pyruvate + Thiamin diphosphate <=> 2-(alpha-Hydroxyethyl)thiamine diphosphate + CO2 (R00014, EC 1.2.4.1). Catalysed by pyruvate dehydrogenase E1 component: aceE (CPI19_03970).
* 2-(alpha-Hydroxyethyl)thiamine diphosphate + Enzyme N6-(lipoyl)lysine <=> [Dihydrolipoyllysine-residue acetyltransferase] S-acetyldihydrolipoyllysine + Thiamin diphosphate (R03270, EC 1.2.4.1). Catalysed by pyruvate dehydrogenase E1 component: aceE.
* Oxaloacetate => Phosphoenolpyruvate. GTP + Oxaloacetate <=> GDP + Phosphoenolpyruvate + CO2 (R00431, EC 4.1.1.32). Catalysed by phosphoenolpyruvate carboxykinase (GTP): CPI19_09830.
* Oxaloacetate => Phosphoenolpyruvate. ITP + Oxaloacetate <=> IDP + Phosphoenolpyruvate + CO2 (R00726, EC 4.1.1.32). Catalysed by phosphoenolpyruvate carboxykinase (GTP): CPI19_09830.
* Pyruvate => Oxaloacetate. ATP + Pyruvate + HCO3- <=> ADP + Orthophosphate + Oxaloacetate (R00344, EC 6.4.1.1). Catalysed by pyruvate carboxylase: CPI19_02405.

Name of this pathway: Citrate cycle (TCA cycle) - Corynebacterium pseudotuberculosis I19
KEGG pathway cpx00020
Class: Metabolism > Carbohydrate metabolism

Modules complete in this genome:
* Citrate cycle, first carbon oxidation, oxaloacetate => 2-oxoglutarate (M00010)
* Citrate cycle, second carbon oxidation, 2-oxoglutarate => oxaloacetate (M00011)
* Gluconeogenesis, oxaloacetate => fructose-6P (M00003)
* Citrate cycle (TCA cycle, Krebs cycle) (M00009)
